One subsystem of Mada106 (Talon-Jost/SynCom), a genome-scale metabolic model of an organism or community that the file does not name: 5 reactions.

1. 2'-Deoxyadenosine 5'-diphosphate:oxidized-thioredoxin 2'-oxidoreductase, EC 1.17.4.1
   ADP + trdrd => H2O + dADP + trdox  (cytosol)

2. 2'-Deoxyribonucleoside diphosphate:oxidized-thioredoxin 2'-oxidoreductase, EC 1.17.4.1
   H2O + trdox + 2'-Deoxyribonucleoside diphosphate <=> trdrd + Ribonucleoside diphosphate  (cytosol)

3. 2'-Deoxyguanosine 5'-diphosphate:oxidized-thioredoxin 2'-oxidoreductase, EC 1.17.4.1
   GDP + trdrd => H2O + dGDP + trdox  (cytosol)

4. 2'-Deoxyuridine 5'-diphosphate:oxidized-thioredoxin 2'-oxidoreductase, EC 1.17.4.1
   UDP + trdrd => H2O + trdox + dUDP  (cytosol)

5. 2'-Deoxycytidine diphosphate:oxidized-thioredoxin 2'-oxidoreductase, EC 1.17.4.1
   CDP + trdrd => H2O + dCDP + trdox  (cytosol)

Subsystem: guanosine deoxyribonucleotides de novo biosynthesis II